Cardiolipin Biosynthesis CL(18:0/18:1(9Z)/18:1(9Z)/20:4(5Z,8Z,11Z,14Z)) (SMP0093648, PW094669)

Organism: Rattus norvegicus
Category: Metabolite Pathway / Metabolic

Summary:
Cardiolipin (CL) is an important component of the inner mitochondrial membrane where it constitutes about 20% of the total lipid composition. It is essential for the optimal function of numerous enzymes that are involved in mitochondrial energy metabolism (Wikipedia). Cardiolipin biosynthesis occurs mainly in the mitochondria, but there also exists an alternative synthesis route for CDP-diacylglycerol that takes place in the endoplasmic reticulum. This second route may supplement this pathway. All membrane-localized enzymes are coloured dark green in the image. First, dihydroxyacetone phosphate (or glycerone phosphate) from glycolysis is used by the cytosolic enzyme glycerol-3-phosphate dehydrogenase [NAD(+)] to synthesize sn-glycerol 3-phosphate. Second, the mitochondrial outer membrane enzyme glycerol-3-phosphate acyltransferase esterifies an acyl-group to the sn-1 position of sn-glycerol 3-phosphate to form 1-acyl-sn-glycerol 3-phosphate (lysophosphatidic acid or LPA). Third, the enzyme 1-acyl-sn-glycerol-3-phosphate acyltransferase converts LPA into phosphatidic acid (PA or 1,2-diacyl-sn-glycerol 3-phosphate) by esterifying an acyl-group to the sn-2 position of the glycerol backbone. PA is then transferred to the inner mitochondrial membrane to continue cardiolipin synthesis. Fourth, magnesium-dependent phosphatidate cytidylyltransferase catalyzes the conversion of PA into CDP-diacylglycerol. Fifth, CDP-diacylglycerol--glycerol-3-phosphate 3-phosphatidyltransferase synthesizes phosphatidylglycerophosphate (PGP). Sixth, phosphatidylglycerophosphatase and protein-tyrosine phosphatase dephosphorylates PGP to form phosphatidylglycerol (PG). Last, cardiolipin synthase catalyzes the synthesis of cardiolipin by transferring a phosphatidyl group from a second CDP-diacylglycerol to PG. It requires a divalent metal cation cofactor.

Reactions:
1. NADH + Dihydroxyacetone phosphate + Hydrogen Ion => NAD + Glycerol 3-phosphate; catalysed by Glycerol-3-phosphate dehydrogenase [NAD(+)], cytoplasmic (Gpd1l)
2. Stearoyl-CoA + Glycerol 3-phosphate => Coenzyme A + LPA(18:0/0:0); catalysed by Glycerol-3-phosphate acyltransferase 2, mitochondrial (Gpat2)
3. LPA(18:0/0:0) + Oleoyl-CoA => Coenzyme A + PA(18:0/18:1(9Z)); catalysed by 1-acylglycerol-3-phosphate O-acyltransferase 1
4. Transport: PA(18:0/18:1(9Z)) [Mitochondrial Outer Membrane] => PA(18:0/18:1(9Z)) [Mitochondrial Inner Membrane]
5. Cytidine triphosphate + PA(18:0/18:1(9Z)) => CDP-DG(18:0/18:1(9Z)) + Pyrophosphate; catalysed by Phosphatidate cytidylyltransferase (Cds2); EC 2.7.7.41
6. CDP-DG(18:0/18:1(9Z)) + Glycerol 3-phosphate => Cytidine monophosphate + PGP(18:0/18:1(9Z)); catalysed by CDP-diacylglycerol--glycerol-3-phosphate 3-phosphatidyltransferase (Pgs1); EC 2.7.8.5
7. Water + PGP(18:0/18:1(9Z)) => PG(18:0/18:1(9Z)) + Phosphate; catalysed by Phosphatidylglycerophosphatase and protein-tyrosine phosphatase 1 (Ptpmt1)
8. PG(18:0/18:1(9Z)) + CDP-DG(18:1(9Z)/20:4(5Z,8Z,11Z,14Z)) => Cytidine monophosphate + CL(18:0/18:1(9Z)/18:1(9Z)/20:4(5Z,8Z,11Z,14Z)); catalysed by Cardiolipin synthase (CMP-forming) (Crls1)

Linked pathways:
Glycolysis via Dihydroxyacetone phosphate

Proteins:
Phosphatidate cytidylyltransferase (Cds2, G3V8W2); Phosphatidylglycerophosphatase and protein-tyrosine phosphatase 1 (Ptpmt1, G3V7B6); CDP-diacylglycerol--glycerol-3-phosphate 3-phosphatidyltransferase (Pgs1, D4A5W8); Cardiolipin synthase (CMP-forming) (Crls1, Q5U2V5); Glycerol-3-phosphate dehydrogenase [NAD(+)] (Gpd1l, D3ZAP9); Glycerol-3-phosphate acyltransferase 2, mitochondrial (Gpat2, D3ZI76); 1-acylglycerol-3-phosphate O-acyltransferase 1

Metabolites:
CDP-DG(18:0/18:1(9Z)); CDP-DG(18:1(9Z)/20:4(5Z,8Z,11Z,14Z)); CL(18:0/18:1(9Z)/18:1(9Z)/20:4(5Z,8Z,11Z,14Z)); Coenzyme A; Cytidine monophosphate; Cytidine triphosphate; Dihydroxyacetone phosphate; Glycerol 3-phosphate; Hydrogen Ion; LPA(18:0/0:0); NAD; NADH; Oleoyl-CoA; PA(18:0/18:1(9Z)); PG(18:0/18:1(9Z)); PGP(18:0/18:1(9Z)); Phosphate; Pyrophosphate; Stearoyl-CoA; Water

References:
PMID 15057822, PMID 22673903, PMID 15489334, PMID 15632090